Biotin metabolism in Clostridium sp SS2 1
Subsystem of AGORA2 Clostridium sp SS2 1, a genome-scale metabolic model of Clostridium sp SS2 1, version 2.01. It holds 3 reactions and 6 genes.

1. biotin-[acetyl-CoA-carboxylase] ligase, irreversible (BACCLi), EC 6.2.1.11, 6.3.4.9, 6.3.4.10, 6.3.4.11, 6.3.4.15
   Biotinyl-5-AMP + Diphosphate => ATP + Biotin + H+  (cytosol)
   Genes: 411484.7.peg.2449

2. biotin-carboxyl-carrier-protein:carbon-dioxide ligase (ADP-forming) (BTNCLi)
   Holocarboxylase (biotin covalent bound to Lys residue of apoC) + ATP + Bicarbonate => ADP + Carboxybiotin-carboxyl-carrier protein + H+ + phosphate  (cytosol)
   Genes: (411484.7.peg.1449 and 411484.7.peg.1450 and 411484.7.peg.2449) or (411484.7.peg.2128 and 411484.7.peg.2130 and 411484.7.peg.2449)

3. Biotin synthase (BTS4), EC 2.8.1.6
   S-Adenosyl-L-methionine + Dethiobiotin + Sulfur => Biotin + 5-Deoxyadenosine + H+ + L-methionine  (cytosol)
   Genes: 411484.7.781.peg

Genes: 411484.7.peg.2449, 411484.7.peg.1449, 411484.7.peg.1450, 411484.7.peg.2128, 411484.7.peg.2130, 411484.7.781.peg